One subsystem of blankName (saracardoso/Metabolic_Models), a genome-scale metabolic model of Homo sapiens: 1497 reactions.

1. Transport of Myo-Inositol 1-Phosphate, Proton Symport
   H+ [extracellular] + inositol-1-phosphate [extracellular] ⇌ H+ [cytosol] + inositol-1-phosphate [cytosol]
   Evidence: PMID 8145081

Boundary reactions, extracellular, both ways: benzo[a]pyrene; naphthalene; aflatoxin B1; trichloroethene; bromobenzene; 7,12-dimethylbenz[a]anthracene; 4-(n-nitrosomethylamino)-1-(3-pyridyl)-1-butanone; 1-nitronaphthalene; 1,1-dichloroethylene; 1,2-dibromoethane; TAG-extraction; propanoate; butyrate; valeric acid; hexanoic acid; octanoic acid; nonanoic acid; decanoic acid; glucose; linoleate; linolenate; phytanic acid; histidine; isoleucine; leucine; lysine; methionine; phenylalanine; threonine; tryptophan; valine; H2O; O2; LDL remnant; CO2; alanine; asparagine; glutamine; tyrosine; cysteine; arginine; glycine; proline; serine; aspartate; glutamate; Pi; NH3; sulfate; urate; Fe2+; HCO3-; H+; choline; ethanolamine; glycerol; acetate; ornithine; sulfite; methylimidazoleacetic acid; 4-aminobutyrate; dopamine; noradrenaline; 5-hydroxy-L-tryptophan; adrenaline; Fe3+; D-aspartate; D-alanine; ethanol; 5-formyl-THF; H2S; 1-methylnicotinamide; dihydroneopterin; biotin; biocytin; keratan sulfate I; keratan sulfate II (core 2-linked); keratan sulfate II (core 4-linked); chondroitin sulfate A (GalNAc4S-GlcA) proteoglycan; chondroitin sulfate B - dermatan sulfate (IdoA2S-GalNAc4S) proteoglycan; chondroitin sulfate C (GalNAc6S-GlcA) proteoglycan; chondroitin sulfate D (GlcNAc6S-GlcA2S) proteoglycan; chondroitin sulfate E (GalNAc4,6diS-GlcA) proteoglycan; hyaluronate; de-Fuc form of PA6; sialyl-Tn antigen; estradiol-17beta 3-glucuronide; sarcosine; acetoacetate; pyruvate; (R)-3-hydroxybutanoate; L-lactate; D-lactate; mannose; xylitol; fructose; galactose; ADP-ribose; nicotinate; riboflavin; pyridoxine; pantothenate; folate; retinol; nitrite; chloride; alpha-tocopherol; alpha-tocotrienol; gamma-tocopherol; ITP; dITP; ascorbate; thiamin; hydrogen-cyanide; homoserine; leukotriene F4; oxalate; lipoic acid; glucosamine; 2-acetyl-1-alkyl-sn-glycero-3-phosphocholine; 1-organyl-2-lyso-sn-glycero-3-phosphocholine; citrulline; D-xylose; glycophosphatidylinositol-(GPI)-anchored-protein-precursor; 13-cis-retinoyl-glucuronide; 25-hydroxyvitamin D2; calcidiol; 2-hydroxybutyrate; 2-methylcitrate; 3,4-dihydroxyphenylethyleneglycol; L-dopa; cGMP; L-3-amino-isobutanoate; D-3-amino-isobutanoate; 4-hydroxy-debrisoquine; 4-hydroxyphenylacetate; isocaproic-aldehyde; 4-pyridoxate; 5-alpha-dihydrotestosterone; pentaglutamyl-folate(DHF); 5-hydroxy-omeprazole; 5-methyl-THF; hexaglutamyl-folate(DHF); heptaglutamyl-folate(DHF); L-arabitol; acetaldehyde; acetone; 3,8-LD1; disialylgalactosylgloboside; adenine.

Boundary reactions, extracellular, both ways: adenosine; ADP; ADP-ribose-2-phosphate; etiocholan-3alpha-ol-17-one 3-glucuronide; 1-alkyl-2-lysoglycerol-3-phosphocholine; AKG; beta-alanine; aldosterone; AMP; androsterone; androsterone-glucuronide; antipyrine; 20alpha-hydroxy-4-pregnen-3-one; aquacob(III)alamin; L-arabinose; bilirubin-bisglucuronoside; bilirubin; cAMP; beta-carotene; (-)-trans-carveol; cys-gly; cholate; glycocholate; taurocholate; glycochenodeoxycholate; taurochenodeoxycholate; cholesterol; citrate; CMP; CO; creatine; cytosine; L-carnitine; cortisol; corticosterone; cytidine; deoxycytidine; deoxyadenosine; debrisoquin; dehydroascorbic acid; dehydroepiandrosterone sulfate; dihydrofolate; deoxyinosine; edaravone; 2,6-dimethylheptanoyl-carnitine; dopamine-3-O-sulfate; deoxyuridine; aflatoxin B1-exo-8,9-epoxide; estradiol-17beta; estrone 3-sulfate; formate; fucfucfucgalacglc13galacglcgal14acglcgalgluside heparan sulfate; globoside; GD1c; GDP; betaine; glycerate; GMP; GP1c; GQ1b; GQ1balpha; guanosine; GT1a; GSSG; GSH; GTP; guanine; H2O2; hypoxanthine; IMP; inositol; inosine; cystine; leukotriene B4; leukotriene C4; LTD4; leukotriene E4; limonene; maltose; methanol; L-metanephrine; methylglyoxal; NAD+; NADP+; nicotinamide; NO; norepinephrine sulfate; 9-O-acetylated-GD3; 9-O-acetylated-GT3; omeprazole; (1R,2S)-naphthalene 1,2-oxide; phenylacetylglutamine; progesterone; prostaglandin D2; prostaglandin E1; prostaglandin E2; prostaglandin F2alpha; pyridoxamine; pyridoxal; ribitol; retinoate; retinoyl-glucuronide; ribose; (S)-3-sulfolactate; sphinganine-1-phosphate; sphingosine-1-phosphate; serotonin; succinate; sucrose; D-tagatose; taurine; thiocyanate; THF; thymine; thymidine; thyroxine; triiodothyronine; testosterone; thiosulfate; thromboxane A2; UDP; UMP; uracil; urea; uridine; UTP; vitamin D2; vitamin D3; XTP; estriol; etiocholanolone; D-ornithine; D-arginine; creatinine; glucose-1,6-bisphosphate; L-iduronic acid; D-glucitol; G00022; orotate; pyridoxal-phosphate; xanthurenate; homovanillate; V3(NeuAc)2-Gb5Cer; n5m2masn; coproporphyrin I; coproporphyrin III; gpi_sig; dgpi_prot heparan sulfate; dem2emgacpail_prot heparan sulfate; 3-deoxy-D-glycero-D-galacto-2-nonulosonic acid.

Boundary reactions, extracellular, both ways: mem2emgacpail_prot heparan sulfate; m3gacpail_prot heparan sulfate; spermine; glycogen; adrenic acid; eicosanoate; arachidonate; ATP; DPA; DHA; 1,2-diacylglycerol-LD-TAG pool; dihomo-gamma-linolenate; omega-3-arachidonic acid; elaidate; (S)-Glycerate; palmitate; palmitolate; cerotic acid; histamine; margaric acid; lignocerate; gamma-linolenate; 2-lysolecithin pool; nervonic acid; stearate; oleate; PC-LD pool; PG-CL pool; Phytanate; PS-LD pool; pentadecylic acid; retinyl-ester; stearidonic acid; TAG-VLDL pool; (9Z,12Z,15Z,18Z,21Z)-TPA; (6Z,9Z,12Z,15Z,18Z)-TPA; (9Z,12Z,15Z,18Z)-TTA; EPA; myristic acid; cis-vaccenic acid; cholesterol-ester pool; cholest-5-ene-3beta,7alpha,24(S)-triol; cholest-5-ene-3beta,7alpha,27-triol; dGMP; dGTP; glycerone; DHAP; FAD; formaldehyde; glucose-1-phosphate; 3-keto-beta-D-galactose; lactose-6-phosphate; 3-ketolactose; uroporphyrinogen I; coproporphyrinogen I; GM2; GM1; PRPP; UDP-glucose; CDP; MAM00186s; Chenodeoxycholate; taurolithocholate; glycolithocholate; tauroursodeoxycholate; glycoursodeoxycholate; sulfochenodeoxycholate; lithocholate; ursodeoxycholate; sulfoglycolithocholate; sulfotaurolithocholate; prostaglandin A1; prostaglandin A2; prostaglandin B2; prostaglandin E3; prostaglandin F1alpha; hypothiocyanite; Cyanosulfurous Acid Anion; Cyanate; 2,3-cyclic-UMP; 3-UMP; hypochlorite; nitryl-chloride; gamma-CEHC-glucuronide; gamma-carboxyethyl-hydroxychroman; ceramide pool; hepoxilin A3; 3-Hydroxy Butyryl Carnitine; 3-Hydroxydodecanoylcarnitine; 3-Hydroxydecanoylcarnitine; 3-Hydroxyhexadecenoylcarnitine; 3-Hydroxyhexadecanoylcarnitine; 3-Hydroxy-Isovaleryl Carnitine; 3-Hydroxyoctadecadienoylcarnitine; 3-Hydroxyoctadecanoyl Carnitine; 3-Hydroxy-Tetradecanoyl Carnitine; 3-Hydroxy Tetradecenoyl-7-Carnitine; 3-Hydroxy Trans7,10-Hexadecadienoyl Carnitine; 3-Hydroxy Trans5,8Tetradecadienoyl Carnitine; Decanoyl Carnitine; Sebacoyl Carnitine; Dodecanedioyl Carnitine; Hexadecanedioic Acid Mono-L-Carnitine Ester; Malonyl Carnitine; O-butanoylcarnitine; Tiglyl Carnitine; Glutaryl Carnitine; Hexanoyl Carnitine; Adipoyl Carnitine; L-octanoylcarnitine; Suberyl Carnitine; cis-erucic acid; behenic acid; Docosanedioicacid; Isovaleryl Carnitine; trans-4-hydroxy-L-proline; carnosine; 3alpha,12alpha-dihydroxy-5beta-cholanate; Glycylsarcosine; Leucylleucine; taurodeoxycholate; FMN; ubiquinone; ubiquinol; 4-hydroxyphenylpyruvate; 3-methyl-2-oxobutyrate; 2-oxo-3-methylvalerate; 4-methyl-2-oxopentanoate; 5-oxoproline; SAH; AICAR; anthranilate; N-carbamoyl-L-aspartate; 2-phospho-D-glycerate; 5-hydroxyindoleacetate; phosphocholine; L-cystathionine; dCMP; dimethylglycine; ethanolamine-phosphate; sn-glycerol-3-PC; glyceraldehyde; guanidinoacetate; homocysteine; isocitrate; 4-hydroxy-2-quinolinecarboxylic acid; L-2-aminoadipate; kynurenine; PEP; quinolinate.

Boundary reactions, extracellular, both ways: xanthosine; 3-phospho-D-glycerate; 3-hydroxyanthranilate; UDP-glucuronate; 3-hydroxy-L-kynurenine; sn-glycerol-3-phosphate; argininosuccinate; O-acetylcarnitine; O-propanoylcarnitine; (6Z,9Z)-octadecadienoylcarnitine; octadecenoylcarnitine(5); stearoylcarnitine; L-palmitoylcarnitine; palmitoleoyl-carnitine; 8,9-EET; 12(S)-HPETE; 15(S)-HPETE; 15-Keto-Prostaglandin F2A; 4-hydroxyphenyllactate; 3-hydroxyisobutyrate; hydracrylate; 3-(3-Hydroxy-Phenyl)Propionate Hydroxy Derivative Glucuronide; 3-Methylhistidine; 4-acetamidobutanoate; gamma-butyrobetaine; dihydrothymine; 5,6-Dihydrouracil; provitamin D3; Acetyl-Glycine; N-acetylornithine; Adipic Acid; SAM; (S)-2-aminobutanoate; 13(S)-HPODE; 5(S)-HETE; prostaglandin J2; lipoxin A4; anandamide; 5,6-EET; 11,12-EET; 14,15-EET; 9(10)-EpOME; 12(13)-EpOME; 6-oxo-prostaglandin F1alpha; beta-hydroxy-beta-methylbutyrate; 3-O-methyldopa; 6-trans-LTB4; 15(S)-HETrE; 15-deoxy-PGD2; androsterone sulfate; 15(S)-HEPE; leukotriene B5; 14,15-DiHETE; cortisone; Dodecanedioic Acid; (9E)-octadecenoylcarnitine; methylmalonate; Hexadecanediocacid; homogentisate; Homocitrulline; hexanoyl-CoA; linoleic-carnitine; L-pipecolate; (R)-mevalonate; inositol-1-phosphate; L-hydroxylysine; Sebacicacid; Suberic Acid; N6,N6,N6-trimethyl-L-lysine; tetradecenoylcarnitine(5); thromboxane B2; urocanate; 3-(3-Hydroxy-Phenyl)Propionate; 3-methoxytyramine; 5-aminolevulinate; D-Arabitol; allantoin; cis-gondoic acid; lauric acid; glycolate; L-cysteate; phenylacetate; 3-phosphoserine; hippurate; benzoate; normetanephrine; 16alpha-hydroxyestrone; retinal; maltotetraose; L-Prolinylglycine; dihydrobiopterin; tetrahydrobiopterin; Prolyl-Histidyl-Tyrosine; SM pool; L-Homocystine; F1alpha; N-acetylgalactosamine; N-acetylneuraminate; creatine-phosphate; azelaic acid; 3alpha,7alpha-dihydroxy-5beta-cholestanate; 3alpha,7alpha,12alpha-trihydroxy-5beta-cholestanate; 7alpha-hydroxycholest-4-en-3-one; 7-Ketolithocholate; 2-oxobutyrate; D-gluconic acid; fumarate; Glycylleucine; Glycylproline; malate; PPi; indoleacetate; NH4+; galactitol; glucuronate; putrescine; spermidine; xanthine; 4-hydroxybenzoate; 3,4-dihydroxyphenylacetate; phenylpyruvate; tyramine; 2-hydroxyphenylacetate; lanosterol; vanillylmandelate; glyoxalate; isovalerylglycine; Succinylacetone; 2-Hydroxy-Isovalerate; 2-Methyl-3-Hydroxy-Valerate; 3-Hydroxy-3-Methyl-Glutarate; 3-Hydroxy-Glutarate; 4-Hydroxy-Butyrate; N-acetyl-L-cysteine; 4-coumarate; 15(R)-HEPE; ecgonine-methyl ester; 12-hydroxy-arachidonate; 18-hydroxy-arachidonate; squalene; 5-guanidino-2-oxopentanoate; 4-androstene-3,17-dione; dehydroepiandrosterone; 5alpha-androstane-3,17-dione; 5alpha-androstane-3alpha,17beta-diol; estrone; 2-hydroxyestrone; 2-methoxyestradiol-17beta; 21-hydroxyallopregnanolone; 11-deoxycortisol.

Boundary reactions, extracellular, both ways: 11-deoxycorticosterone; pregnenolone; allopregnanolone; 17alpha-hydroxyprogesterone; 17alpha-hydroxypregnenolone; 5alpha-pregnane-3,20-dione; pregnenolone sulfate; 17alpha-hydroxypregnenolone sulfate; 24-hydroxycholesterol; 26-hydroxycholesterol; 25-hydroxycholesterol; desmosterol; cholesterol-sulfate; 3-iodo-L-tyrosine; 3,5-diiodo-L-tyrosine; 13-cis-retinoate; 9-cis-retinoate; 2,5-dihydroxybenzoate; 3,4-dihydroxymandelate; formyl-N-acetyl-5-methoxykynurenamine; peroxynitrite; (18R)-HEPE; 5(S)-HEPE; 5,15-DiHETE; 11-dehydro-thromboxane B2; 4-hydroxy-2-nonenal; homocysteine-thiolactone; gamma-glutamyl-cysteine; N8-acetylspermidine; 5-methoxytryptophol; melatonin; 6-hydroxymelatonin; picolinic acid; salsolinol; uroporphyrin I; N-methylhistamine; porphobilinogen; 1,3-diaminopropane; methylamine; propane-1,2-diol; L-xylulose; D-xylulose; malonic-dialdehyde; sphingosine; hexadecenoylcarnitine(9); imidazole-4-acetate; 5-hydroxytryptophol; 5,10-methylene-THF; protoporphyrin; aminoacetone; quinonoid dihydrobiopterin; sphinganine; selenomethionine; N1-acetylspermidine; calcitriol; pristanic acid; 12,13-hydroxyoctadec-9(z)-enoate; 9,10-hydroxyoctadec-12(Z)-enoate; fructose-1,6-bisphosphate; cocaine; 5-amino-2-oxopentanoic acid; apoC1; apoE; Dopamine 4-O-Sulphate; GD3; glucosylceramide pool; GM3; CMP-N-acetylneuraminate; 3,4-Dihydroxyphenylethanol; PI pool; 12(S)-HHT; Galactosyl Glucosyl Ceramide; GA1; NADH; Ursodeoxycholic acid 3-sulfate; 12-HT or M-VI, 12-hydroxy tacrolimus; 1,4-Dihydroxy-midazolam; 2-hydroxy-atorvastatin-lactone-glucuronide; 3'-S-hydroxy-pravastatin; 3'-S-hydroxy-pravastatin-tetranor; 4-hydroxy-atorvastatin-lactone / para-hydroxy-atorvastatin lactone; allopurinol; AM19 (cyclosporine); AM4N9 (cyclosporine); atorvastatin-lactone; cyclosporine; desacyl dehydro-pravastatin; Midazolam; acid metabolite of nifedipine; lactone form of nifedipine; oxypurinol; pravastatin; Tacrolimus; 2-arachidonoylglycerol; TAG-chylomicron pool; (10Z)-heptadecenoic acid; (11Z,14Z)-eicosadienoic acid; (11Z,14Z,17Z)-eicosatrienoic acid; (13Z)-eicosenoic acid; (13Z,16Z)-docosadienoic acid; 10,13,16,19-docosatetraenoic acid; 10,13,16-docosatriynoic acid; 12,15,18,21-tetracosatetraenoic acid; 13,16,19-docosatrienoic acid; 9-eicosenoic acid; cis-cetoleic acid; henicosanoic acid; mead acid; nonadecylic acid; physeteric acid; tricosanoic acid; tridecylic acid; ximenic acid; retinyl palmitate; biomass; chenodiol; LacCer pool; steroids; xenobiotics; arachidonate derivatives.

Boundary reactions, extracellular, closed by default: chylomicron; SMCFA-blood-pool; heptylic acid; undecylic acid; NEFA blood pool in; VLDL; HDL; LDL; chylomicron remnant; VLDL remnant; HDL remnant; NEFA blood pool out; phospholipids extracellular pool; PNP; lactose; thiamin-P; thiamin-PPP; heme; heparan sulfate proteoglycan; keratan sulfate I, degradation product 1; hyaluronan biosynthesis, precursor 1; PA6; n2m2nmasn; disialyl-T antigen; LPL; iodide; gamma-tocotrienol; chitin-component; selenate; 10-formyl-THF; 10-formyl-THF-glu(5); 10-formyl-THF-glu(6); 10-formyl-THF-glu(7); fatty acid pool; 24R,25-dihyoxyvitamin D2; (24R)-24,25-dihydroxycalciol; 4-nitrocatechol; 4-hydroxy-tolbutamide; 4-nitrophenyl-sulfate; 5alpha-dihydrotestosterone-glucuronide; 5alpha-dihydrotestosterone-sulfate; pentaglutamyl-folate(THF); 6beta-hydroxytestosterone; hexaglutamyl-folate(THF); heptaglutamyl-folate(THF); type III A glycolipid; type IIIAb; N-acetylglucosamine; acetylcholine; sialyl(1,3)-sialyl(2,6)-galactosylgloboside; sialyl(2,3)-sialyl(2,6)-galactosylgloboside; VI3NeuAc-nLc6Cer; alpha-pinene-oxide; (+)-alpha-pinene; bilirubin-monoglucuronoside; coumarin; deoxyguanosine; digalactosylceramidesulfate; deoxyribose; ebastine; hydroxylated-ebastine; 16-glucuronide-estriol; estrone-glucuronide; III3Fuc-nLc6Cer; glycolipid; fucacgalfucgalacglcgalgluside heparan sulfate; IV3NeuAc,III3Fuc-nLc4Cer; IV3Neu5Ac,III4Fuc-Lc4Cer; fucfuc132galacglcgal14acglcgalgluside heparan sulfate; fucfucfucgalacglcgal14acglcgalgluside heparan sulfate; lacto-N-fucopentaosyl-III-ceramide; fucgalfucgalacglcgalgluside heparan sulfate; fucosyl-galactosylgloboside; 6-deoxy-L-galactose; gal-glcnac-gal-globoside; galfuc12gal14acglcgalgluside heparan sulfate; galfucgalacglcgal14acglcgalgluside heparan sulfate; galgalfucfucgalacglcgalacglcgal14acglcgalgluside heparan sulfate; galgalgalthcrm heparan sulfate; GD1beta; (5-L-glutamyl)-L-amino acid; GP1calpha; 4-hydroxy-17beta-estradiol; umbelliferone; 6-hydroxypaclitaxel; IDP; leukotriene A4; maltotriose; 3-mercaptolactate-cysteine-disulfide; nifedipine; hydroxy-nifedipine; O2-; hydroxide; [protein]-L-lysine; perillyl alcohol; sphingosylphosphorylcholine; starch structure 1; starch structure 2; paclitaxel; tolbutamide; trehalose; 3,5,3-triiodothyronine-4-sulfate; testosterone glucuronide; testosterone sulfate; tyramine-O-sulfate; 12-hydroxydodecanoic acid; 14-hydroxytetradecanoic acid; 16-hydroxyhexadecanoic acid; 19-hydroxytestosterone; galactosylglycerol; maltodecaose; phenylacetylglycine; itaconate; ADP-glucose; ADP-mannose; D-ribulose; hyodeoxycholate; glycodeoxycholate; 4-nitrophenyl-phosphate; 5-L-gamma-glutamyl; agmatine; G00032; G00086; N-acetyl-D-mannosamine; spermine dialdehyde; G00040; G00079; G00082; G00083; glcnac-alpha-1,4-core 2; eumelanin; core 5; core 7; core 8; 4-hydroxyretinoic acid; dolichol; albumin; Fatty Acid 9-Cis-Retinol; ceramide-1P pool; (4Z,7Z,10Z,13Z,16Z)-DPA; Ley Glycolipid; Leb Glycolipid; glycogenin G4G7; Glycogen, Structure 4 (Glycogenin-1,6-{2[1,4-Glc], [1,4-Glc]}); Glycogen, Structure 5 (Glycogenin-2[1,4-Glc]); (6Z,9Z)-octadecadienoic acid; 1-acylglycerol-3P pool; PE-LD pool; (6Z,9Z,12Z,15Z,18Z,21Z)-THA; cholest-5-ene-3beta,7alpha,25-triol.

Boundary reactions, extracellular, closed by default: 4-aminobutanal; 6-[(1S,2R)-1,2-dihydroxy-3-triphosphooxypropyl]-7,8-dihydropterin; CTP; dTMP; dTTP; isomaltose; gamma-glutamyl-beta-cyanoalanine; gamma-glutamyl-3-aminopropiononitrile; prostaglandin H2; prostaglandin I2; dTDP; L-3-cyanoalanine; antichymotrypsin; antitrypsin; apoA1; fibrinogen; haptoglobin; plasminogen; prothrombin; chitobiose; reverse triiodthyronine; prostaglandin B1; prostaglandin C1; prostaglandin C2; prostaglandin G2; malonyl-CoA; eicosanoyl-CoA; CoA; 3-oxodocosanoyl-CoA; spermine monoaldehyde; spermidine monoaldehyde 2; spermidine dialdehyde; spermidine monoaldehyde 1; maltopentaose; beta-casomorphin; beta-casomorphin (1-6); neocasomorphin; neocasomorphin (1-5); apelin-13; apelin-(1-12); maltoheptaose; maltononaose; kinetensin; kinetensin 1-7; kinetensin 1-8; neuromedin N; neuromedin N(1-4); kinetensin 1-3; kinetensin 4-8; N-acetyl-seryl-aspartyl-lysyl-proline; N-acetyl-seryl-aspartate; lysyl-proline; UDP-galactose; D-galactosyl-N-acylsphingosine; alloxan; alpha-CEHC-glucuronide; 3-carboxy-alpha-chromanol; Succinyl Carnitine; Lauroyl Carnitine; Tetradecadienoyl Carnitine; D-alanyl-D-alanine; Beta-Glucans; Beta Glucan-Glycocholate Complex; Beta Glucan-Taurocholic Acid Complex; Beta Glucan-Taurodeoxycholic Acid Complex; Glycyl-Glycine; Gums; Guar Gum-Deoxyxholic Acid Complex; Guar Gum-Glycocholate Complex; Guar Gum-Taurocholic Acid Complex; Leucyl-Glycine; Pectin; Pectin-Deoxycholic Acid Complex; Pectin-Glycocholate Complex; Pectin-Taurocholic Acid Complex; Psyllium; Psillium-Glycocholic Acid Complex; Psyllium-Taurocholic Acid Complex; Psyllium-Taurodeoxycholic Acid Complex; S-Sulfo-L-Cysteine; cysteamine; dephospho-CoA; hypotaurine; phosphopantetheine; pantetheine; 5-methylthioadenosine; 3-ureidopropionate; xanthosine-5-phosphate; nicotinate ribonucleotide; orotidine-5-phosphate; 3-Methyl-Thio-Propionate; 21-hydroxypregnenolone; 2-oxoadipate; 3-ureidoisobutyrate; 5(S)-HPETE; Acetyl-L-Lysine; Acetyl-Threonine; 2-Hydroxyadipic Acid; 19-Hydroxyandrost-4-Ene-3,17-Dione; biliverdin; N-acetylmethionine; lipoxin B4; N-acetyl-L-alanine; N-acetyl-L-asparagine; 5,12,20-TriHETE; N-formimino-L-glutamate; homocarnosine; 20-COOH-LTB4; 20-OH-LTB4; N-acetyl-L-aspartate; N-(omega)-hydroxyarginine; saccharopine; Cia-5,8, Tetradecadienoic Acid; threonate; 10-HETE; 1-Vaccenoyl-Cholesterol, Cholesterol-Ester (18:1, Delta 11); 1-Linoleoyl-Cholesterol, Cholesterol-Ester (18:2, Delta 9, 12); 1-Gamma-Linolenoyl-Cholesterol, Cholesterol-Ester (18:3, Delta 6, 9, 12); Cholesteryl Arachidonate, Cholesterol-Ester (20:4, Delta 5,8,11,14); 1-Timnodnoyl-Cholesterol, Cholesterol-Ester (20:5, Delta 5,8,11,14,17); Cholesteryl Docosahexanoate, Cholesterol-Ester (22:6, Delta 4,7,10,13,16,19); Acetyl Isoleucine (Chemspider Id: 9964364); N-Acetylleucine; Acetylhomoserine; Phenylacetylglycine_phacgly; N-acetyl-L-glutamate; Glycerol 2-Phosphate; OAA; Phenyllactate; (9E)-tetradecenoic acid; P-Cresol; P-Cresol Sulfate; Alanyl-Arginyl-Cysteine; Alanyl-Arginyl-Glycine; Alanyl-Asparaginyl-Leucine; Alanyl-Glycyl-Lysine; Alanyl-Histidyl-Alanine; Alanyl-Lysine-Threonine; Arginyl-Alanyl-Alanine; Arginyl-Alanine-Phenylalanine; Arginyl-Alanyl-Threonine; Arginyl-Arginine; Arginyl-Arginyl-Lysine; Arginyl-Arginyl-Metheonine; Arginyl-Cystinyl-Glycine; Arginyl-Cystinyl-Serine; Arginyl-Glutamyl-Glutamate; Arginyl-Glutamyl-Proline; Arginyl-Glycyl-Glycine; Arginyl-Histidyl-Threonine.

Boundary reactions, extracellular, closed by default: Arginyl-Leucyl-Phenylalanine; Arginyl-Lysyl-Aspartate; Arginyl-Phenylalanine-Arginine; Arginyl-Prolyl-Methionine; Arginyl-Prolyl-Threonine; Arginyl-Seryl-Serine; Argtyrval; Arginyl-Valyl-Cysteine; Arginyl-Valyl-Tryptophan; Asparaginyl-Asparaginyl-Arginine; Asparaginyl-Cysteinyl-Cysteine; Asparaginyl-Methionyl-Proline; Asparaginyl-Phenylalanyl-Aspartate; Asparaginyl-Phenylalanyl-Cysteine; Asparaginyl-Tyrosyl-Glycine; Asparaginyl-Tyrosyl-Phenylalanine; Asparaginyl-Tyrosyl-Threonine; Asparaginyl-Alanyl-Arginine; Aspartyl-Asparaginyl-Glutamate; Aspartyl-Glutamate; Aspartyl-Glutamyl-Proline; Aspartyl-Glutamyl-Tryptophan; Aspartyl-Histidyl-Cysteine; Aspartyl-Histidyl-Proline; Aspartyl-Lysyl-Glutamate; Aspartyl-Lysyl-Histidine; Aspartyl-Methionyl-Aspartate; Aspartyl-Prolyl-Lysine; Aspartyl-Valyl-Asparagine; Cystyl-Asparaginyl-Methionine; Cystyl-Aspartyl-Phenylalanine; Cystyl-Cysteine; Cystyl-Glutaminyl-Methionine; Cystyl-Glutamyl-Histidine; Cystyl-Glutamyl-Tryptophan; Cystyl-Leucyl-Threonine; Cystyl-Seryl-Methionine; Cystyl-Tyrosyl-Asparagine; Glutaminyl-Asparaginyl-Glutamine; Glutaminyl-Histidyl-Histidine; Glutaminyl-Histidyl-Lysine; Glutaminyl-Lysyl-Lysine; Glutaminyl-Lysyl-Tryptophan; Glutaminyl-Prolyl-Glutamate; Glutaminyl-Tryptophanyl-Glutamate; Glutaminyl-Tyrosyl-Leucine; Glutaminyl-Arginyl-Leucine; Glutaminyl-Asparaginyl-Leucine; Glutamyl-Glutamate; Glutamyl-Isoleucyl-Lysine; Glutamyl-Leucine; Glutamyl-Methionine; Glutamyl-Methioninyl-Histidine; Glutamyl-Threonine; Glutamyl-Threonyl-Lysine; Glutamyl-Tryptophanyl-Alanine; Glycyl-Histidyl-Asparagine; Glycyl-Histidyl-Lysine; Glycyl-Lysyl-Cysteine; Glycyl-Lysyl-Phenylalanine; Glycyl-Tyrosyl-Lysine; Glycyl-Valyl-Histidine; Histidyl-Arginyl-Cysteine; Histidyl-Arginyl-Serine; Histidyl-Aspartate; Histidyl-Cystyl-Cysteine; Histidyl-Glutaminyl-Alanine; Histidyl-Glutamate; Histidyl-Glutamyl-Glutamine; Histidyl-Lysyl-Lysine; Histidyl-Histidyl-Lysine; Histidyl-Lysyl-Alanine; Histidyl-Lysyl-Glutamate; Histidyl-Lysyl-Isoleucine; Histidyl-Lysyl-Threonine; Histidyl-Lysyl-Valine; Histidyl-Methionine; Histidyl-Methionyl-Glutamine; Histidyl-Phenylalanyl-Arginine; Histidyl-Prolyl-Lysine; Histidyl-Tryptophanyl-Histidine; Isoleucyl-Arginyl-Isoleucine; Isoleucyl-Asparaginyl-Histidine; Isolecyl-Aspartate; Isolecyl-Glutaminyl-Glutamate; Isolecyl-Glycyl-Arginine; Isolecyl-Prolyl-Lysine; Isolecyl-Seryl-Arginine; Isolecyl-Tryptophanyl-Tyrosine; Leucyl-Alanyl-Arginine; Leucyl-Asparaginyl-Aspartate; Leucyl-Aspartyl-Lysine; Leucyl-Leucyl-Tryptophan; Leucyl-Proline; Leucyl-Prolyl-Arginine; Leucyl-Seryl-Tryptophan; Leucyl-Tryptophan; Leucyl-Tryptophanyl-Arginine; Leucyl-Tyrosyl-Tyrosine; Leucyl-Valine; Lysyl-Arginyl-Leucine; Lysyl-Cysteinyl-Histidine; Lysyl-Glutaminyl-Phenylalanine; Lysyl-Glutamyl-Glutamate; Lysyl-Lysyl-Lysine; Lysyl-Phenylalanyl-Isoleucine; Lysyl-Tryptophanyl-Arginine; Lysyl-Tyrosyl-Isoleucine; Lysyl-Valyl-Phenylalanine; Lysyl-Valyl-Tryptophan; Methionyl-Arginyl-Leucine; Methionyl-Asparaginyl-Tyrosine; Methionyl-Glutaminyl-Tyrosine; Methionyl-Glycyl-Arginine; Methionyl-Histidyl-Lysine; Methionyl-Methionyl-Isoleucine; Methionyl-Phenylalanyl-Arginine; Methionyl-Tryptophanyl-Phenylalanine; Phenylalanyl-Asparaginyl-Methionine; Phenylalanyl-Aspartate; Phenylalanyl-Glutaminyl-Phenylalanine; Phenylalanyl-Leucine; Phenylalanyl-Leucyl-Aspartate; Phenylalanyl-Leucyl-Histidine; Phenylalanyl-Lysyl-Alanine; Phenylalanyl-Lysyl-Proline; Phenylalanyl-Phenylalanine; Phenylalanyl-Phenylalaninyl-Asparagine; Phenylalanyl-Phenylalaninyl-Threonine; Phenylalanyl-Prolyl-Arginine; Phenylalanyl-Seryl-Tryptophan; Phenylalanyl-Threonyl-Lysine; Phenylalanyl-Tryptophanyl-Leucine; Phenylalanyl-Tyrosine; Phenylalanyl-Tyrosinyl-Glutamine; Phenylalanyl-Tyrosinyl-Lysine; Prolyl-Arginyl-Aspartate; Prolyl-Arginyl-Cysteine; Prolyl-Asparaginyl-Cysteine; Prolyl-Cysteine; Prolyl-Glutaminyl-Proline; Prolyl-Glutamatsyl-Lysine; Prolyl-Histidine; Prolyl-Leucyl-Arginine; Prolyl-Lysyl-Proline; Prolyl-Phenylalanine; Prolyl-Prolyl-Arginine; Prolyl-Prolyl-Proline; Prolyl-Tryptophanyl-Lysine; Prolyl-Tryptophanyl-Threonine.

Boundary reactions, extracellular, closed by default: Prolyl-Valyl-Glutamine; Seryl-Arginyl-Alanine; Seryl-Arginyl-Tryptophan; Seryl-Cysteinyl-Arginine; Seryl-Glycyl-Glutamate; Seryl-Lysyl-Histidine; Seryl-Phenylalanyl-Lysine; Seryl-Tryptophanyl-Histidine; Threonyl-Arginyl-Tyrosine; Threonyl-Asparaginyl-Tyrosine; Threonyl-Glutaminyl-Glutamate; Threonyl-Glutaminyl-Tyrosine; Threonyl-Histidinyl-Histidine; Threonyl-Isoleucyl-Arginine; Threonyl-Methionyl-Arginine; Threonyl-Phenylalanyl-Arginine; Threonyl-Seryl-Arginine; Threonyl-Threonyl-Arginine; Threonyl-Tyrosyl-Methionine; Tryptophanyl-Alanyl-Proline; Tryptophanyl-Arginyl-Alanine; Tryptophanyl-Aspartyl-Aspartate; Tryptophanyl-Glutaminyl-Glutamine; Tryptophanyl-Glutamyl-Glycine; Tryptophanyl-Glutamyl-Leucine; Tryptophanyl-Glutamyl-Proline; Tryptophanyl-Glutamyl-Tyrosine; Tryptophanyl-Glycyl-Leucine; Tryptophanyl-Glycyl-Phenylalanine; Tryptophanyl-Glycyl-Valine; Tryptophanyl-Histidyl-Methionine; Tryptophanyl-Isoleucyl-Lysine; Tryptophanyl-Isoleucyl-Tryptophan; Tryptophanyl-Leucyl-Valine; Tryptophanyl-Lysine; Tryptophanyl-Methionyl-Arginine; Tryptophanyl-Methionyl-Valine; Tryptophanyl-Phenylalanine; Tryptophanyl-Prolyl-Glycine; Tryptophanyl-Prolyl-Leucine; Tryptophanyl-Prolyl-Valine; Tryptophanyl-Seryl-Tyrosine; Tryptophanyl-Threonyl-Glutamate; Tryptophanyl-Threonyl-Isoleucine; Tryptophanyl-Threonyl-Tyrosine; Tryptophanyl-Tyrosyl-Glutamine; Tryptophanyl-Tyrosyl-Tyrosine; Tryptophanyl-Valyl-Aspartate; Tyrosyl-Alanine; Tyrosyl-Alaninyl-Phenylalanine; Tyrosyl-Arginyl-Glutamate; Tyrosyl-Arginyl-Serine; Tyrosyl-Aspartyl-Arginine; Tyrosyl-Cysteinyl-Glycine; Tyrosyl-Cysteinyl-Threonine; Tyrosyl-Glutamate; Tyrosyl-Leucyl-Arginine; Tyrosyl-Phenylalanyl-Tyrosine; Tyrosyl-Threonine; Tyrosyl-Tryptophanyl-Phenylalanine; Tyrosyl-Tyrosine; Tyrosyl-Valyl-Methionine; Valyl-Arginyl-Glycine; Valyl-Histidyl-Asparagine; Valyl-Leucyl-Phenylalanine; Valyl-Lysyl-Tyrosine; Valyl-Phenylalanyl-Arginine; Valyl-Prolyl-Tryptophan; Valyl-Seryl-Arginine; Valyl-Tryptophanyl-Phenylalanine; Valyl-Tryptophanyl-Valine; Valyl-Valine; Tryptophanyl-Glycyl-Aspartate; Hexanoate (N-C6:0); core 4; glcnac-alpha-1,4-core 1; de-Fuc form of PA6 (wo peptide linkage); cis-aconitate; O-methylhippurate; glycogenin G4G4; 5beta-cholestane-3alpha,7alpha,26-triol; 7alpha,12alpha-dihydroxycholest-4-en-3-one; Glycyl-Phenylalanine; D-glucarate; maltohexaose; 2-methylbutyrylglycine; 3-methylcrotonoylglycine; N-Acetyl-Tyrosine; Vanil-Lactate; N-Acetylvanilalanine; 2-Hydroxy-3-Methyl-Valerate; 2-Methyl-3-Hydroxy-Butyrate; 3-Methyl-Glutaconate; 3-Methyl-Glutarate; Propionyl-Glycine; Mevalonate-Lactone; Tiglyl Glycine; Glutaconate; 3-Hydroxyisovaleric Acid; 3-Hydroxy-Adipate; 3-Hydroxy-Sebacic Acid; 3-Hydoxy-Suberic Acid; 5-Hydroxyhexanoic Acid; 7-Hydroxy-Octanoate; Ethylmalonic Acid; Hexanoyl-Glycine; Methyl-Succinate; Suberyl-Glycine; 7Z,10Z-Hexadecadienoic Acid; (Z,Z,Z)-7,10,13-Hexadecatrienoic Acid; Trans-Delta-2-Heptadecanoic Acid; Trans,Cis,Cis-2,11,14-Eicosatrienoic Acid; 5,8,11,14,17-Eicosapentenoic Acid; isobutyrylglycine; succinate semialdehyde; 16alpha-hydroxydehydroepiandrosterone; 2-hydroxyestradiol-17beta; 2-methoxyestrone; cholesterol-ester-palm; 15-deoxy-prostaglandin J2; tryptamine; N-methylsalsolinol; S-adenosylmethioninamine; apoB100; apoC2; apoC3; Dopamine-4-O-Glucuronide; Dopamine-3-O-Glucuronide; 4-S-Glutathionyl-5,6-Dihydroxyindoline; 5-S-Cysteinyldopamine; 5-S-glutathionyl-dopamine; 6,7-dihydroxy-1,2,3,4-tetrahydroisoquinoline; 1,2-dehydrosalsolinol; GD2; GD1a; 5-S-glutathionyl-L-dopa; 5-S-Cysteinylglycine Dopa; 5-S-cysteinyldopa; Ganglioside Gm1; GM1b; GD1b; GT1b; 3-Dehydrochenodeoxychollyc acid; 7oxo-3alpha-hydroxy-5beta-cholan-24-oic acid; 3-Dehydrocholic acid; 3oxo-7alpha,12alpha-Dihydroxy-5beta-cholan-24-oic acid; 3-dehydro-Deoxycholate; 3-dehydro-Lithocholate; Cholic acid-24glucuronide, CA-24G; Cholic acid 3-sulfate; Chenodeoxycholic acid-24glucuronide, CDCA-24G; Chenodeoxycholic acid-3glucuronide, CDCA-3G.

Boundary reactions, extracellular, closed by default: Deoxycholic acid-24glucuronide, CDA-24G; Deoxycholic acid-3glucuronide, CDA-3G; Deoxycholic acid 3-sulfate; Glycocholic acid 3-sulfate; Glycochenodeoxycholic acid 3-sulfate; Glycodeoxycholic acid 3-sulfate; Glycoursodeoxycholic acid 3-sulfate; Hyocholic acid-24glucuronide, HCA-24G; Hyocholic acid-6glucuronide, HCA-6G; Hyodeoxycholic acid-24glucuronide, HDCA-24G; Hyodeoxycholic acid-6glucuronide, HDCA-6G; Hyocholic acid; gamma-Muricholate; Lithocholic acid-24glucuronide, CDCA-24G; Lithocholic acid-3glucuronide, CDCA-3G; Lithocholic acid 3-sulfate; Taurocholic acid 3-sulfate; Taurochenodeoxycholic acid 3-sulfate; Taurodeoxycholic acid 3-sulfate; Taurohyocholic acid; N-(3alpha,6alpha,7alpha-Trihydroxy-5beta-cholan-24-oyl)taurine; Tauroursodeoxycholic acid 3-sulfate; 13,31-O-Didesmethyl-tacrolimus; 13-O-desmethyl tacrolimus, 13-DMT or M-I; 13,15-O-didesmethyl tacrolimus; 15,31-O-Didesmethyl-tacrolimus; 15-DMT or M-III, 15-O-desmethyl tacrolimus; 1-hydroxy S-ibuprofen; 1-hydroxy S-ibuprofen-glucuronide; 1'-OH-midazolam-glucuronide; 1'-OH-midazolam; 2-hydroxy-atorvastatin-acid / ortho-hydroxy-atorvastatin acid; 2-hydroxy-atorvastatin-acyl-glucuronide; 2-hydroxy-atorvastatin-lactone / ortho-hydroxy-atorvastatin lactone; 2-hydroxy-R-ibuprofen; 2-hydroxy-S-ibuprofen; 2-hydroxy S-ibuprofen-glucuronide; 31-DMT or M-II, 31-O-desmethyl tacrolimus; 3'-alpha,5'beta-dihydroxy-pravastatin / 3'-alpha5'beta6'beta-trihydroxy pravastatin; 3',5'-dihydrodiol-simvastatin-lactone form; 3-hydroxy R-ibuprofen; 3-hydroxy S-ibuprofen; 3-hydroxy S-ibuprofen-glucuronide; 3''-hydroxy-lovastatin acid form; 3'-hydroxy-simvastatin-acid form; 3-alpha-iso-pravastatin; 3-hydroxy-acetaminophen; 4-beta-OH-gliclazide; 4-hydroxy-atorvastatin-acid / para-hydroxy-atorvastatin acid; 4-OH-midazolam-glucuronide; 4-OH-midazolam; 3-keto-5,6,-dihydroxy-pravastatin; 5,6-epoxy-3-alpha-iso-pravastatin; 5-hydroxy-fluvastatin; 5-hydroxy-fluvastatin-glucuronide; 6-alpha-OH-gliclazide; 6-beta-OH-gliclazide; 6-beta-OH-gliclazide-glucuronide; 6'-beta-carboxy-simvastatin-acid form; 6-epipravastatin; 6'-beta-hydroxy-lovastatin lactone form; 6'-beta-hydroxy-methyl-simvastatin-acid form; 6'-beta-hydroxy simvastatin acid; 6'-exomethylene-lovastatin-acid form; 6'-exomethylene-lovastatin lactone form; 6-hydroxy-fluvastatin; 6-hydroxy-fluvastatin-glucuronide; 7-alpha-OH-gliclazide; 7-beta-OH-gliclazide; 7-beta-OH-gliclazide-glucuronide; 7-hydroxy-3-alpha-iso-pravastatin; acetaminophen/paracetamol; Acetaminophen glucuronide; acetaminophen-glutathione-conjugate; AM1A4N (cyclosporine); AM1Ac (cyclosporine); AM1A (cyclosporine); AM1AL (cyclosporine); AM1c4N9 (cyclosporine); AM1c9 (cyclosporine); AM1c (cyclosporine); AM1c-glucuronide (cyclosporine); AM1 (cyclosporine); AM4N (cyclosporine); AM9 (cyclosporine); atorvastatin-acid; R-carboxy ibuprofen; S-carboxy ibuprofen; S-carboxy ibuprofen glucuronide; carboxy-gliclazide; cerivastatin; cerivastatin-M1; cerivastatin-M23; cerivastatin-M24; cyclosporine-sulphate; cysteine-conjugate-acetaminophen; deoxy-fluvastatin-dinor; N-desisopropyl-fluvastatin; dehydro-gliclazide; 31-O-Desmethyl,19-Hydroxy,37, 39-Epoxy-tacrolimus; fluvastatin; des-isopropyl-dihydro-fluvastatin-tetranor; des-isopropyl-dihydro-fluvastatin-tetranor-glucuronide; glucuronide-conjugate of 3-methoxy-acetaminophen; Gliclazide; glucuronide-thiomethyl-acetaminophen conjugate; ibuprofen-R; ibuprofen-S; ibuprofen acyl glucuronide; 3'-hydroxy-iso-delta-4',5'-hydroxy acid form of lovastatin; Losartan-E3174/ losartan-M6; Losartan; Losartan-N1-glucuronide; Losartan-M1; Losartan-M2; Losartan-M4 (glucuronide derivative); Losartan-M5; Losartan-N2-glucuronide / Losartan-M7; lovastatin lactone form; Midazolam-glucuronide; acetaminophen-mercapturate-conjugate/N-acetyl-cysteine-acetaminophen; Methyl-hydroxy-gliclazide; N-desmethyl-rosuvastatin; Nitropyridine metabolite of nifedipine; hydroxy metabolite of nifedipine; oxypurinol-1-riboside; oxypurinol-7-riboside; des-isoproylpropionic-acid-fluvastatin; pitavastatin; pitavastatin-lactone; pitavastatin-M3; pravastatin glucuronide; rosuvastatin; rosuvastatin-5S-lactone; sulphate-conjugate-3-methoxy-acetaminophen; simvastatin lactone form; simvastatin dihydroxy acid form; sulphate-conjugate of thiomethyl-acetaminophen; sulphate-conjugate-acetaminophen; taurine conjugate of S-ibuprofen; threo-isomer of fluvastain; trans-lactone-fluvastatin; Torasemide; Torasemide-M1; Torasemide-M3; Torasemide-M5; triol metabolite of pravastatin; thiomethyl-sulphoxide-acetaminophen-glucuronide; thiomethyl-sulphoxide-acetaminophen-sulphate; 1-alpha,25-dihydroxyvitamin D2; 1,2-diacylglycerol-chylomicron pool; fatty acid-chylomicron pool.

Boundary reactions, extracellular, closed by default: 1-acylglycerol-chylomicron pool; 1,2-diacylglycerol-VLDL pool; fatty acid-VLDL pool; 1-acylglycerol-VLDL pool; fatty acid-uptake pool; (13Z)-octadecenoic acid; (7Z)-octadecenoic acid; (7Z)-tetradecenoic acid; 7-palmitoleic acid; 8,11-eicosadienoic acid; 9-heptadecylenic acid; bile-PC pool; carbonate; 20-hydroxy-arachidonate; 1,2-diacylglycerol-LD-PC pool; N-formyl-L-glutamate; dehydrocholic acid; omega-muricholic acid; taurohyocholic acid; glycohyocholic acid; glycohyodeoxycholic acid; glycodehydrocholic acid; hyocholic acid; tauro-omega-muricholic acid; taurodehydrocholic acid; tauro-hyodeoxycholic acid.

Subsystem: Exchange/demand reactions